Transport, Outer Membrane Porin in Kocuria palustris MU14 1
Subsystem of EMBL GEMs Kocuria palustris MU14 1, a genome-scale metabolic model of Kocuria palustris MU14 1. It holds 38 reactions and 2 genes.
The model file names no subsystems; reactions are grouped by the subsystem or pathway that their identifiers have in BiGG, VMH, KEGG or MetaCyc, so a group may be only a fragment of its pathway.

- 3 Hydroxyphenylacetic acid [extracellular space] ⇌ 3 Hydroxyphenylacetic acid [periplasm]. 3 hydroxyphenylacetic acid transport via diffusion extracellular to periplasm, encoded by WP_040560558.1.
- L-alanine-D-glutamate-meso-2,6-diaminoheptanedioate-D-alanine [extracellular space] ⇌ L-alanine-D-glutamate-meso-2,6-diaminoheptanedioate-D-alanine [periplasm]. LalaDgluMdapDala (pentapeptide) transport via diffusion (extracellular to periplasm), no gene assigned.
- Adenine [extracellular space] ⇌ Adenine [periplasm]. Adenine transport via diffusion (extracellular to periplasm), no gene assigned.
- Arsenite [extracellular space] ⇌ Arsenite [periplasm]. Arsenite transport via diffusion (extracellular to periplasm), no gene assigned.
- L-Aspartate [extracellular space] ⇌ L-Aspartate [periplasm]. L-aspartate transport via diffusion (extracellular to periplasm), no gene assigned.
- Butanesulfonate [extracellular space] ⇌ Butanesulfonate [periplasm]. Butanesulfonate transport via diffusion (extracellular to periplasm), no gene assigned.
- Cadmium [extracellular space] ⇌ Cadmium [periplasm]. Cadmium (Cd+2) transport via diffusion (extracellular to periplasm), no gene assigned.
- Choline [extracellular space] ⇌ Choline [periplasm]. Choline transport via diffusion (extracellular to periplasm), no gene assigned.
- Citrate [extracellular space] ⇌ Citrate [periplasm]. Citrate transport via diffusion (extracellular to periplasm), no gene assigned.
- L-Carnitine [extracellular space] ⇌ L-Carnitine [periplasm]. L-carnitine transport via diffusion (extracellular to periplasm), no gene assigned.
- D-Alanine [extracellular space] ⇌ D-Alanine [periplasm]. D-Alanine transport via diffusion (extracellular to periplasm), no gene assigned.
- D Arabinose [extracellular space] ⇌ D Arabinose [periplasm]. D-arabinose transport via diffusion (extracellular to periplasm), encoded by WP_040560558.1.
- Decanoate (n-C10:0) [extracellular space] ⇌ Decanoate (n-C10:0) [periplasm]. Decanoate transport via diffusion (extracellular to periplasm), no gene assigned.
- D-Lactate [extracellular space] ⇌ D-Lactate [periplasm]. D-lactate transport via diffusion (extracellular to periplasm), no gene assigned.
- Ethanesulfonate [extracellular space] ⇌ Ethanesulfonate [periplasm]. Ethanesulfonate transport via diffusion (extracellular to periplasm), no gene assigned.
- D-Glucose [extracellular space] ⇌ D-Glucose [periplasm]. Glucose transport via diffusion (extracellular to periplasm), no gene assigned.
- Glycine betaine [extracellular space] ⇌ Glycine betaine [periplasm]. Glycine betaine transport via diffusion (extracellular to periplasm), no gene assigned.
- Reduced glutathione [extracellular space] ⇌ Reduced glutathione [periplasm]. Glutathione transport via diffusion (extracellular to periplasm), no gene assigned.
- H2O [extracellular space] ⇌ H2O [periplasm]. H2O transport via diffusion (extracellular to periplasm), spontaneous (no gene).
- Isethionic acid [extracellular space] ⇌ Isethionic acid [periplasm]. Isethionate transport via diffusion (extracellular to periplasm), no gene assigned.
- L-Lactate [extracellular space] ⇌ L-Lactate [periplasm]. L-lactate transport via diffusion (extracellular to periplasm), no gene assigned.
- D-Malate [extracellular space] ⇌ D-Malate [periplasm]. D-Malate transport via diffusion (extracellular to periplasm), no gene assigned.
- Melibiose [extracellular space] ⇌ Melibiose [periplasm]. Melibiose transport via diffusion (extracellular to periplasm), no gene assigned.
- Methanesulfonate [extracellular space] ⇌ Methanesulfonate [periplasm]. Methanesulfonate transport via diffusion (extracellular to periplasm), no gene assigned.
- Ammonium [extracellular space] ⇌ Ammonium [periplasm]. Ammonia transport via diffusion (extracellular to periplasm), spontaneous (no gene).
- Nickel [extracellular space] ⇌ Nickel [periplasm]. Nickel transport via diffusion (extracellular to periplasm), no gene assigned.
- Octanoate (n-C8:0) [extracellular space] ⇌ Octanoate (n-C8:0) [periplasm]. Octanoate transport via diffusion (extracellular to periplasm), no gene assigned.
- Propionate (n-C3:0) [extracellular space] ⇌ Propionate (n-C3:0) [periplasm]. Propionate transport via diffusion, no gene assigned.
- Putrescine [extracellular space] ⇌ Putrescine [periplasm]. Putrescine transport via diffusion (extracellular to periplasm), no gene assigned.
- Raffinose [extracellular space] ⇌ Raffinose [periplasm]. Raffinose transport transport via diffusion extracellular to periplasm, encoded by WP_040560558.1.
- Shikimate [extracellular space] ⇌ Shikimate [periplasm]. Shikimate transport via diffusion (extracellular to periplasm), no gene assigned.
- Sulfoacetate [extracellular space] ⇌ Sulfoacetate [periplasm]. Sulfoaceate transport via diffusion (extracellular to periplasm), no gene assigned.
- L-tartrate [extracellular space] ⇌ L-tartrate [periplasm]. Tartrate transport via diffusion (extracellular to periplasm), no gene assigned.
- L-Threonine [extracellular space] ⇌ L-Threonine [periplasm]. L-threonine transport via diffusion (extracellular to periplasm), no gene assigned.
- UMP [extracellular space] ⇌ UMP [periplasm]. UMP transport via diffusion (extracellular to periplasm), no gene assigned.
- Uracil [extracellular space] ⇌ Uracil [periplasm]. Uracil transport via diffusion (extracellular to periplasm), no gene assigned.
- Urea [extracellular space] ⇌ Urea [periplasm]. Urea transport via diffusion (extracellular to periplasm), encoded by WP_053447247.1.
- D-Xylose [extracellular space] ⇌ D-Xylose [periplasm]. D-xylose transport via diffusion (extracellular to periplasm), no gene assigned.